Path2Models BMID000000141449: Carotenoid biosynthesis
Organism: Thioalkalivibrio sp. (strain HL-EbGR7)
3 reactions and 1 gene.
The model assigns no subsystems; reactions are grouped by the KEGG pathway of their KEGG reaction, so a group may be only a fragment of its pathway. Arrows are two-way because the pipeline did not curate directions.

reaction | equation | compartment | EC | gene rule | PMID
Geranylgeranyl-diphosphate:geranylgeranyl-diphosphate geranylgeranyltransferase | 2 Geranylgeranyl diphosphate <=> diphosphate(3-) + (1R,2R,3R)-prephytoene diphosphate | intracellular | 2.5.1.32, 2.5.1.99 | Tgr7_1524 | -
prephytoene diphosphate:geranylgeranyl-diphosphate geranylgeranyltransferase | diphosphate(3-) + 15-cis-phytoene <=> (1R,2R,3R)-prephytoene diphosphate | intracellular | 2.5.1.32 | Tgr7_1524 | -
prephytoene diphosphate:geranylgeranyl-diphosphate geranylgeranyltransferase | diphosphate(3-) + all-trans-phytoene <=> (1R,2R,3R)-prephytoene diphosphate | intracellular | 2.5.1.32, 2.5.1.99 | Tgr7_1524 | -